One subsystem of Result_H_sapiens_RECON1 (ankueken/SCC), a genome-scale metabolic model of Homo sapiens: 695 reactions and 192 genes (part 1 of 3).

1. N1-Methylnicotinamide transport
   H2O [cytosol] + ATP [cytosol] + 1 Methylnicotinamide C7H9N2O [cytosol] -> Phosphate [cytosol] + H+ [cytosol] + ADP [cytosol] + 1 Methylnicotinamide C7H9N2O [extracellular space]

2. 24,25DHVITD2t
   2425dhvitd2 c [cytosol] -> 2425dhvitd2 c [extracellular space]

3. 24,25DHVITD3t
   2425dhvitd3 c [cytosol] -> 2425dhvitd3 c [extracellular space]

4. 3-amino-isobutyrate transport
   3aib c [cytosol] -> 3aib c [extracellular space]

5. 4-Pyridoxal secretion
   H2O [cytosol] + ATP [cytosol] + 4pyrdx c [cytosol] -> Phosphate [cytosol] + H+ [cytosol] + ADP [cytosol] + 4pyrdx c [extracellular space]

6. Glucuronidated compound transport
   H2O [cytosol] + ATP [cytosol] + 5adtststeroneglc c [cytosol] -> Phosphate [cytosol] + H+ [cytosol] + ADP [cytosol] + 5adtststeroneglc c [extracellular space]
   Genes: ABCC1

7. 5-hydroxy-L-tryptophan secretion via secretory vesicle (ATP driven)
   2 H2O [cytosol] + 2 ATP [cytosol] + 3 5htrp c [cytosol] -> 2 Phosphate [cytosol] + 2 H+ [cytosol] + 2 ADP [cytosol] + 3 5htrp c [extracellular space]
   Genes: SLC18A1 or SLC18A2

8. ABTti
   L Arabinitol C5H12O5 [cytosol] -> L Arabinitol C5H12O5 [extracellular space]

9. Acetylcholine secretion via secretory vesicle (ATP driven)
   2 H2O [cytosol] + 2 ATP [cytosol] + 3 Ach c [cytosol] -> 2 Phosphate [cytosol] + 2 H+ [cytosol] + 2 ADP [cytosol] + 3 Ach c [extracellular space]
   Genes: SLC18A3

10. ADPribose transport
   ADPribose [extracellular space] -> ADPribose [cytosol]
   Genes: CD38

11. Adrenaline secretion via secretory vesicle (ATP driven)
   2 H2O [cytosol] + 2 ATP [cytosol] + 3 Adrnl c [cytosol] -> 2 Phosphate [cytosol] + 2 H+ [cytosol] + 2 ADP [cytosol] + 3 Adrnl c [extracellular space]
   Genes: SLC18A1 or SLC18A2

12. L-arginine transport in via sodium symport
   Sodium [extracellular space] + L-Arginine [extracellular space] -> Sodium [cytosol] + L-Arginine [cytosol]
   Genes: SLC6A14

13. ARGtiDF
   L-Arginine [extracellular space] -> L-Arginine [cytosol]
   Genes: SLC7A3 or SLC38A4 or SLC7A2 or SLC7A1

14. Alpha-Tocopherol (Vit. E) transport
   Avite1 c [extracellular space] -> Avite1 c [cytosol]

15. Alpha-tocotrienol (Vit. E) transport
   Avite2 c [extracellular space] -> Avite2 c [cytosol]

16. B-alanine secretion via secretory vesicle (ATP driven)
   H2O [cytosol] + ATP [cytosol] + 3 Beta-Alanine [cytosol] -> Phosphate [cytosol] + H+ [cytosol] + ADP [cytosol] + 3 Beta-Alanine [extracellular space]
   Genes: SLC32A1

17. Beta-Tocopherol (Vit. E) transport
   Bvite c [extracellular space] -> Bvite c [cytosol]

18. CAMP transport (ATP-dependent)
   H2O [cytosol] + ATP [cytosol] + CAMP [cytosol] -> Phosphate [cytosol] + H+ [cytosol] + ADP [cytosol] + CAMP [extracellular space]
   Genes: ABCC4 or ABCC5 or ABCC5

19. CGLYt3 2
   2 H+ [extracellular space] + Cys-Gly [extracellular space] -> 2 H+ [cytosol] + Cys-Gly [cytosol]
   Genes: SLC15A2

20. CGMP transport (ATP-dependent)
   H2O [cytosol] + ATP [cytosol] + 3',5'-Cyclic GMP [cytosol] -> Phosphate [cytosol] + H+ [cytosol] + ADP [cytosol] + 3',5'-Cyclic GMP [extracellular space]
   Genes: ABCC4 or ABCC5 or ABCC5

21. Cholesterol efflux (ATP depedent)
   H2O [cytosol] + ATP [cytosol] + Chsterol c [cytosol] -> Phosphate [cytosol] + H+ [cytosol] + ADP [cytosol] + Chsterol c [extracellular space]
   Genes: ABCA1

22. CO2 transporter via diffusion
   CO2 [extracellular space] -> CO2 [cytosol]

23. CO2 transporter via diffusion
   CO2 [cytosol] -> CO2 [extracellular space]

24. Dopamine 3-0-sulfate transport (diffusion)
   Dopasf c [cytosol] -> Dopasf c [extracellular space]

25. D  3AIBt
   3aib D c [cytosol] -> 3aib D c [extracellular space]

26. ABC transporter
   H2O [cytosol] + ATP [cytosol] + Estroneglc c [cytosol] -> Phosphate [cytosol] + H+ [cytosol] + ADP [cytosol] + Estroneglc c [extracellular space]
   Genes: ABCC3 or ABCC3 or ABCC3

27. Glucose transport via membrane vesicle
   D-Glucose [endoplasmic reticulum] -> D-Glucose [extracellular space]

28. Glucose transport  uniport
   D-Glucose [extracellular space] -> D-Glucose [cytosol]
   Genes: SLC2A11 or SLC2A4 or SLC2A9 or SLC2A12 or SLC2A1 or SLC2A6 or SLC2A8 or SLC2A2 or SLC2A7 or SLC2A9 or SLC2A14 or SLC2A3 or SLC2A10

29. Glucose transport  uniport
   D-Glucose [cytosol] -> D-Glucose [extracellular space]
   Genes: SLC2A11 or SLC2A4 or SLC2A9 or SLC2A12 or SLC2A1 or SLC2A6 or SLC2A8 or SLC2A2 or SLC2A7 or SLC2A9 or SLC2A14 or SLC2A3 or SLC2A10

30. GLCt2 2
   2 H+ [extracellular space] + D-Glucose [extracellular space] -> 2 H+ [cytosol] + D-Glucose [cytosol]
   Genes: SLC5A1

31. GLCt2 2
   2 H+ [cytosol] + D-Glucose [cytosol] -> 2 H+ [extracellular space] + D-Glucose [extracellular space]
   Genes: SLC5A1

32. D-glucose transport in via proton symport
   H+ [extracellular space] + D-Glucose [extracellular space] -> H+ [cytosol] + D-Glucose [cytosol]
   Genes: SLC5A2

33. D-glucose transport in via proton symport
   H+ [cytosol] + D-Glucose [cytosol] -> H+ [extracellular space] + D-Glucose [extracellular space]
   Genes: SLC5A2

34. Glucose transport via sodium symport
   Sodium [extracellular space] + D-Glucose [extracellular space] -> Sodium [cytosol] + D-Glucose [cytosol]
   Genes: SLC5A3 or SLC5A2 or SLC5A10 or SLC5A12 or SLC5A9

35. Glucose transport via sodium symport
   Sodium [cytosol] + D-Glucose [cytosol] -> Sodium [extracellular space] + D-Glucose [extracellular space]
   Genes: SLC5A3 or SLC5A2 or SLC5A10 or SLC5A12 or SLC5A9

36. GLCt4 2
   2 Sodium [extracellular space] + D-Glucose [extracellular space] -> 2 Sodium [cytosol] + D-Glucose [cytosol]
   Genes: SLC5A1

37. GLCt4 2
   2 Sodium [cytosol] + D-Glucose [cytosol] -> 2 Sodium [extracellular space] + D-Glucose [extracellular space]
   Genes: SLC5A1

38. GLYC  St
   Glyc S c [cytosol] -> Glyc S c [extracellular space]

39. Hydrogen peroxide transport via diffusion
   Hydrogen peroxide [extracellular space] -> Hydrogen peroxide [cytosol]

40. Hydrogen peroxide transport via diffusion
   Hydrogen peroxide [cytosol] -> Hydrogen peroxide [extracellular space]

41. H2O transport via diffusion
   H2O [extracellular space] -> H2O [cytosol]
   Genes: SLC5A1

42. H2O transport via diffusion
   H2O [cytosol] -> H2O [extracellular space]
   Genes: SLC5A1

43. Metanephrine secretion via secretory vesicle (ATP driven)
   2 H2O [cytosol] + 2 ATP [cytosol] + 3 Mepi c [cytosol] -> 2 Phosphate [cytosol] + 2 H+ [cytosol] + 2 ADP [cytosol] + 3 Mepi c [extracellular space]

44. 3-mercaptolactate-cysteine disulfide transport, extracellular
   Mercplaccys c [cytosol] -> Mercplaccys c [extracellular space]

45. Methylglyoxal transport (cytosol to extracellular)
   Methylglyoxal [cytosol] -> Methylglyoxal [extracellular space]

46. Nicotinic acid transport
   Nicotinate [extracellular space] -> Nicotinate [cytosol]

47. Sodium transport (uniport)
   Sodium [extracellular space] -> Sodium [cytosol]
   Genes: SLC5A3 or SLC5A1 or SLC5A5

48. Sodium transport (uniport)
   Sodium [cytosol] -> Sodium [extracellular space]
   Genes: SLC5A3 or SLC5A1 or SLC5A5

49. Sodium proton antiporter  HNA is 11
   H+ [extracellular space] + Sodium [cytosol] -> H+ [cytosol] + Sodium [extracellular space]
   Genes: SLC9A4 or SLC9A2 or SLC9A1 or SLC9A3 or SLC9A5

50. Sodium proton antiporter  HNA is 11
   H+ [cytosol] + Sodium [extracellular space] -> H+ [extracellular space] + Sodium [cytosol]
   Genes: SLC9A4 or SLC9A2 or SLC9A1 or SLC9A3 or SLC9A5

51. Sodium/ammonium proton antiporter
   Sodium [cytosol] + Ammonium [extracellular space] -> Ammonium [cytosol] + Sodium [extracellular space]
   Genes: SLC9A2 or SLC9A1 or SLC9A3

52. Sodium/ammonium proton antiporter
   Ammonium [cytosol] + Sodium [extracellular space] -> Sodium [cytosol] + Ammonium [extracellular space]
   Genes: SLC9A2 or SLC9A1 or SLC9A3

53. Nicotinamide acid uptake
   Nicotinamide [extracellular space] -> Nicotinamide [cytosol]

54. Ammonia transport via proton antiport
   Ammonium [cytosol] + H+ [extracellular space] -> H+ [cytosol] + Ammonium [extracellular space]
   Genes: RHAG or RHBG

55. Ammonia transport via proton antiport
   H+ [cytosol] + Ammonium [extracellular space] -> Ammonium [cytosol] + H+ [extracellular space]
   Genes: RHAG or RHBG

56. Norepinephrine sulfate transport (diffusion)
   Nrpphrsf c [cytosol] -> Nrpphrsf c [extracellular space]

57. O2 transport  diffusion
   O2 [extracellular space] -> O2 [cytosol]

58. O2 transport  diffusion
   O2 [cytosol] -> O2 [extracellular space]

59. Ornithine transport via diffusion
   Ornithine [extracellular space] -> Ornithine [cytosol]
   Genes: SLC7A1 or SLC7A3 or SLC7A2

60. Phosphatidylethanolamine flippase
   H2O [cytosol] + ATP [cytosol] + Pe hs c [extracellular space] -> Phosphate [cytosol] + H+ [cytosol] + ADP [cytosol] + Pe hs c [cytosol]
   Genes: ATP10A or ATP8A1

61. Phosphate transport in/out via three Na+ symporter
   3 Sodium [extracellular space] + Phosphate [extracellular space] -> Phosphate [cytosol] + 3 Sodium [cytosol]
   Genes: SLC34A1 or SLC34A2

62. Phosphate transport in/out via three Na+ symporter
   Phosphate [cytosol] + 3 Sodium [cytosol] -> 3 Sodium [extracellular space] + Phosphate [extracellular space]
   Genes: SLC34A1 or SLC34A2

63. Phosphate transport in/out via three Na+ symporter
   3 Sodium [extracellular space] + Phosphate [extracellular space] -> Phosphate [cytosol] + 3 Sodium [cytosol]
   Genes: SLC17A4 or SLC17A3 or SLC17A2 or SLC17A1

64. Phosphate transport in/out via Na+ symporter
   1.5 Sodium [extracellular space] + Phosphate [extracellular space] -> Phosphate [cytosol] + 1.5 Sodium [cytosol]
   Genes: SLC20A1 or SLC20A2

65. Phosphate transport in/out via Na+ symporter
   Phosphate [cytosol] + 1.5 Sodium [cytosol] -> 1.5 Sodium [extracellular space] + Phosphate [extracellular space]
   Genes: SLC20A1 or SLC20A2

66. Phosphate transport in/out via two Na+ symporter
   2 Sodium [extracellular space] + Phosphate [extracellular space] -> Phosphate [cytosol] + 2 Sodium [cytosol]
   Genes: SLC34A3

67. Phosphate transport in/out via two Na+ symporter
   Phosphate [cytosol] + 2 Sodium [cytosol] -> 2 Sodium [extracellular space] + Phosphate [extracellular space]
   Genes: SLC34A3

68. Pantothenate sodium symporter  II
   H2O [cytosol] + ATP [cytosol] + 2 Sodium [extracellular space] + (R)-Pantothenate [extracellular space] -> Phosphate [cytosol] + H+ [cytosol] + ADP [cytosol] + 2 Sodium [cytosol] + (R)-Pantothenate [cytosol]
   Genes: SLC5A6

69. Propionate transport, diffusion
   Propionate (n-C3:0) [extracellular space] -> Propionate (n-C3:0) [cytosol]

70. Phosphatidylserine flippase
   H2O [cytosol] + ATP [cytosol] + Ps hs c [extracellular space] -> Phosphate [cytosol] + H+ [cytosol] + ADP [cytosol] + Ps hs c [cytosol]
   Genes: ATP8A1 or ATP10A

71. Fatty acid retinol efflux
   Retfa c [cytosol] -> Retfa c [extracellular space]

72. Fatty acid retinol efflux (9-cis)
   9 cis retfa c [cytosol] -> 9 cis retfa c [extracellular space]

73. Fatty acid retinol efflux (11-cis)
   11 cis retfa c [cytosol] -> 11 cis retfa c [extracellular space]

74. Retinoyl glucuronide efflux
   Retnglc c [cytosol] -> Retnglc c [extracellular space]

75. Retinol transport via faciliated diffusion
   Retinol c [extracellular space] -> Retinol c [cytosol]

76. Sarcosine transport (extracellular to cytosol)
   Sarcosine [extracellular space] -> Sarcosine [cytosol]

77. TAGAT  Dt
   Tagat D c [extracellular space] -> Tagat D c [cytosol]

78. Thiocyanate transport via diffusion (cytosol to extracellular)
   Thiocyanate [cytosol] -> Thiocyanate [extracellular space]

79. Thymidine transport in via sodium symport
   Sodium [extracellular space] + Thymidine [extracellular space] -> Sodium [cytosol] + Thymidine [cytosol]
   Genes: SLC28A1 or SLC28A1 or SLC28A3

80. Thymidine transport (1:2 Na/Thymd cotransport)
   2 Sodium [extracellular space] + Thymidine [extracellular space] -> 2 Sodium [cytosol] + Thymidine [cytosol]
   Genes: SLC28A3

81. Thymd transport
   Thymidine [extracellular space] -> Thymidine [cytosol]
   Genes: SLC29A2 or SLC29A1

82. Triiodothyronine sulfate transport (diffusion)
   Triodthysuf c [cytosol] -> Triodthysuf c [extracellular space]

83. Fatty acid transport
   Tetradecanoate (n-C14:0) [extracellular space] -> Tetradecanoate (n-C14:0) [cytosol]

84. Tyramine O-sulfate transport (diffusion)
   Tymsf c [cytosol] -> Tymsf c [extracellular space]

85. Urate export from cytosol
   Urate [cytosol] -> Urate [extracellular space]

86. Gamma-Tocopherol (Vit. E) transport
   Yvite c [extracellular space] -> Yvite c [cytosol]

87. Xenobiotic transport
   24nph c [extracellular space] -> 24nph c [cytosol]

88. Xenobiotic transport
   24nph c [cytosol] -> 24nph c [extracellular space]

89. 25-hydroxyvitamin D2 transport from cytoplasm
   25hvitd2 c [cytosol] -> 25hvitd2 c [extracellular space]

90. 25-hydroxyvitamin D2 transport in cytoplasm
   25hvitd2 c [extracellular space] -> 25hvitd2 c [cytosol]

91. 25-hydroxyvitamin D3 transport from cytoplasm
   25hvitd3 c [cytosol] -> 25hvitd3 c [extracellular space]

92. 25-hydroxyvitamin D3 transport in cytoplasm
   25hvitd3 c [extracellular space] -> 25hvitd3 c [cytosol]

93. 2 hydroxybutyrate cotransport with proton
   2 Hydroxybutyrate C4H7O3 [extracellular space] + H+ [extracellular space] -> H+ [cytosol] + 2 Hydroxybutyrate C4H7O3 [cytosol]
   Genes: SLC16A1 or SLC16A3 or SLC16A7

94. 2 hydroxybutyrate cotransport with proton
   H+ [cytosol] + 2 Hydroxybutyrate C4H7O3 [cytosol] -> 2 Hydroxybutyrate C4H7O3 [extracellular space] + H+ [extracellular space]
   Genes: SLC16A1 or SLC16A3 or SLC16A7

95. 2HCO3 NAt
   Sodium [extracellular space] + 2 Bicarbonate [extracellular space] -> 2 Bicarbonate [cytosol] + Sodium [cytosol]
   Genes: SLC4A5 or SLC4A4 or SLC4A5 or SLC4A5 or SLC4A5

96. 2HCO3 NAt
   2 Bicarbonate [cytosol] + Sodium [cytosol] -> Sodium [extracellular space] + 2 Bicarbonate [extracellular space]
   Genes: SLC4A5 or SLC4A4 or SLC4A5 or SLC4A5 or SLC4A5

97. 3HCO3 NAt
   Sodium [extracellular space] + 3 Bicarbonate [extracellular space] -> 3 Bicarbonate [cytosol] + Sodium [cytosol]
   Genes: SLC4A5 or SLC4A4 or SLC4A5 or SLC4A5 or SLC4A5

98. 3HCO3 NAt
   3 Bicarbonate [cytosol] + Sodium [cytosol] -> Sodium [extracellular space] + 3 Bicarbonate [extracellular space]
   Genes: SLC4A5 or SLC4A4 or SLC4A5 or SLC4A5 or SLC4A5

99. Bilirubin beta-diglucuronide transport via bicarbonate countertransport
   Bicarbonate [extracellular space] + Bildglcur c [cytosol] -> Bicarbonate [cytosol] + Bildglcur c [extracellular space]
   Genes: SLCO1B1

100. Bilirubin beta-diglucuronide transport via bicarbonate countertransport
   Bicarbonate [cytosol] + Bildglcur c [extracellular space] -> Bicarbonate [extracellular space] + Bildglcur c [cytosol]
   Genes: SLCO1B1

101. Bilirubin beta-diglucuronide transport MDR
   H2O [cytosol] + ATP [cytosol] + Bildglcur c [cytosol] -> Phosphate [cytosol] + H+ [cytosol] + ADP [cytosol] + Bildglcur c [extracellular space]
   Genes: ABCC1

102. Bilirubin beta-diglucuronide transport MDR
   Phosphate [cytosol] + H+ [cytosol] + ADP [cytosol] + Bildglcur c [extracellular space] -> H2O [cytosol] + ATP [cytosol] + Bildglcur c [cytosol]
   Genes: ABCC1

103. Bilirubin monoglucuronide transport via bicarbonate countertransport
   Bicarbonate [extracellular space] + Bilglcur c [cytosol] -> Bicarbonate [cytosol] + Bilglcur c [extracellular space]
   Genes: SLCO1B1 or SLCO1B3

104. Bilirubin monoglucuronide transport via bicarbonate countertransport
   Bicarbonate [cytosol] + Bilglcur c [extracellular space] -> Bicarbonate [extracellular space] + Bilglcur c [cytosol]
   Genes: SLCO1B1 or SLCO1B3

105. Bilirubin monoglucuronide transport MDR
   H2O [cytosol] + ATP [cytosol] + Bilglcur c [cytosol] -> Phosphate [cytosol] + H+ [cytosol] + ADP [cytosol] + Bilglcur c [extracellular space]
   Genes: ABCC1

106. Bilirubin monoglucuronide transport MDR
   Phosphate [cytosol] + H+ [cytosol] + ADP [cytosol] + Bilglcur c [extracellular space] -> H2O [cytosol] + ATP [cytosol] + Bilglcur c [cytosol]
   Genes: ABCC1

107. Bilirubin transport via bicarbonate countertransport
   Bicarbonate [extracellular space] + Bilirubin [cytosol] -> Bicarbonate [cytosol] + Bilirubin [extracellular space]
   Genes: SLCO1B1

108. Bilirubin transport via bicarbonate countertransport
   Bicarbonate [cytosol] + Bilirubin [extracellular space] -> Bicarbonate [extracellular space] + Bilirubin [cytosol]
   Genes: SLCO1B1

109. Cholate transport via bicarbonate countertransport
   Bicarbonate [extracellular space] + Cholate c [cytosol] -> Bicarbonate [cytosol] + Cholate c [extracellular space]
   Genes: SLCO1A2 or SLCO1B1

110. Cholate transport via bicarbonate countertransport
   Bicarbonate [cytosol] + Cholate c [extracellular space] -> Bicarbonate [extracellular space] + Cholate c [cytosol]
   Genes: SLCO1A2 or SLCO1B1

111. ABC bile acid transporter
   H2O [cytosol] + ATP [cytosol] + Cholate c [cytosol] -> Phosphate [cytosol] + H+ [cytosol] + ADP [cytosol] + Cholate c [extracellular space]
   Genes: ABCC3 or ABCB11 or ABCC3 or ABCC3

112. Cholate transport via sodium cotransport
   2 Sodium [extracellular space] + Cholate c [extracellular space] -> 2 Sodium [cytosol] + Cholate c [cytosol]
   Genes: SLC10A1 or SLC10A2

113. Estradiol glucuronide transport via bicarbonate countertransport
   Bicarbonate [extracellular space] + Estradiolglc c [cytosol] -> Bicarbonate [cytosol] + Estradiolglc c [extracellular space]
   Genes: SLCO1B3 or SLCO1B1 or SLCO1A2 or SLCO4A1 or SLCO1C1

114. Estradiol glucuronide transport via bicarbonate countertransport
   Bicarbonate [cytosol] + Estradiolglc c [extracellular space] -> Bicarbonate [extracellular space] + Estradiolglc c [cytosol]
   Genes: SLCO1B3 or SLCO1B1 or SLCO1A2 or SLCO4A1 or SLCO1C1

115. 17-beta-D-glucuronide transport (ATP-dependent)
   H2O [cytosol] + ATP [cytosol] + Estradiolglc c [cytosol] -> Phosphate [cytosol] + H+ [cytosol] + ADP [cytosol] + Estradiolglc c [extracellular space]
   Genes: ABCC4

116. Estrone 3-sulfate transport via bicarbonate countertransport
   Bicarbonate [extracellular space] + Estrones c [cytosol] -> Bicarbonate [cytosol] + Estrones c [extracellular space]
   Genes: SLCO2B1 or SLCO1C1 or SLCO1B1 or SLCO1A2 or SLCO3A1 or SLCO4A1 or SLCO1B3

117. Estrone 3-sulfate transport via bicarbonate countertransport
   Bicarbonate [cytosol] + Estrones c [extracellular space] -> Bicarbonate [extracellular space] + Estrones c [cytosol]
   Genes: SLCO2B1 or SLCO1C1 or SLCO1B1 or SLCO1A2 or SLCO3A1 or SLCO4A1 or SLCO1B3

118. Glycocholate transport via bicarbonate countertransport
   Bicarbonate [extracellular space] + Gchola c [cytosol] -> Bicarbonate [cytosol] + Gchola c [extracellular space]
   Genes: SLCO1A2 or SLCO1B3 or SLCO1B1

119. Glycocholate transport via bicarbonate countertransport
   Bicarbonate [cytosol] + Gchola c [extracellular space] -> Bicarbonate [extracellular space] + Gchola c [cytosol]
   Genes: SLCO1A2 or SLCO1B3 or SLCO1B1

120. ABC bile acid transporter
   H2O [cytosol] + ATP [cytosol] + Gchola c [cytosol] -> Phosphate [cytosol] + H+ [cytosol] + ADP [cytosol] + Gchola c [extracellular space]
   Genes: ABCC3 or ABCB11 or ABCC3 or ABCC3

121. Glycocholate transport via sodium cotransport
   2 Sodium [extracellular space] + Gchola c [extracellular space] -> 2 Sodium [cytosol] + Gchola c [cytosol]
   Genes: SLC10A1 or SLC10A2

122. Bile acid intracellular transport
   Gchola c [cytosol] -> Gchola c [extracellular space]

123. Bile acid intracellular transport
   Gchola c [extracellular space] -> Gchola c [cytosol]

124. HCO3 CLt
   Bicarbonate [extracellular space] + Chloride [cytosol] -> Bicarbonate [cytosol] + Chloride [extracellular space]
   Genes: SLC4A2 or SLC4A9 or SLC4A1 or SLC4A3 or SLC4A3

125. Chloride transport via formate countertransport
   Chloride [extracellular space] + 2 Formate [cytosol] -> 2 Formate [extracellular space] + Chloride [cytosol]
   Genes: SLC26A4

126. GLYt7 LPAREN 211 RPAREN r
   2 Sodium [cytosol] + Glycine [cytosol] + Chloride [cytosol] -> 2 Sodium [extracellular space] + Glycine [extracellular space] + Chloride [extracellular space]
   Genes: SLC6A9 or SLC6A9

127. Chloride transport via formate countertransport (2:1)
   2 Chloride [extracellular space] + Formate [cytosol] -> Formate [extracellular space] + 2 Chloride [cytosol]
   Genes: SLC26A6 or SLC26A6 or SLC26A6

128. GLYt7 LPAREN 311 RPAREN r
   3 Sodium [cytosol] + Glycine [cytosol] + Chloride [cytosol] -> 3 Sodium [extracellular space] + Glycine [extracellular space] + Chloride [extracellular space]
   Genes: SLC6A5

129. Chloride transport via bicarbonate countertransport (2:1)
   Bicarbonate [cytosol] + 2 Chloride [extracellular space] -> Bicarbonate [extracellular space] + 2 Chloride [cytosol]
   Genes: SLC26A6 or SLC26A6 or SLC26A6

130. K+-Cl- cotransporter (NH4+)
   Ammonium [cytosol] + Chloride [cytosol] -> Ammonium [extracellular space] + Chloride [extracellular space]
   Genes: SLC12A4 or SLC12A7 or SLC12A6

131. Chloride transport via bicarbonate countertransport
   2 Bicarbonate [cytosol] + Chloride [extracellular space] -> 2 Bicarbonate [extracellular space] + Chloride [cytosol]
   Genes: SLC26A8 or SLC26A4 or SLC26A8 or SLC26A9 or SLC26A3 or SLC26A9 or SLC26A2 or SLC26A7 or SLC26A7

132. K+-Cl- cotransport
   Potassium [cytosol] + Chloride [cytosol] -> Potassium [extracellular space] + Chloride [extracellular space]
   Genes: SLC12A7 or SLC12A5 or SLC12A6 or SLC12A4

133. Chloride transport via iodide countertransport
   Chloride [extracellular space] + 2 I c [cytosol] -> Chloride [cytosol] + 2 I c [extracellular space]
   Genes: SLC26A4

134. NAHCO3 HCLt
   H+ [cytosol] + Sodium [extracellular space] + Bicarbonate [extracellular space] + Chloride [cytosol] -> H+ [extracellular space] + Bicarbonate [cytosol] + Sodium [cytosol] + Chloride [extracellular space]
   Genes: SLC4A8 or SLC4A10

135. Chloride transport via hydroxide countertransport (2:1)
   Hydroxide ion HO [cytosol] + 2 Chloride [extracellular space] -> Hydroxide ion HO [extracellular space] + 2 Chloride [cytosol]
   Genes: SLC26A6 or SLC26A6 or SLC26A6

136. Na+-K+-Cl- cotransport (NH4+)
   Ammonium [cytosol] + Sodium [cytosol] + 2 Chloride [cytosol] -> Sodium [extracellular space] + Ammonium [extracellular space] + 2 Chloride [extracellular space]
   Genes: SLC12A1 or SLC12A2

137. Chloride transport via oxalate countertransport (2:1)
   2 Chloride [extracellular space] + Oxalate [cytosol] -> 2 Chloride [cytosol] + Oxalate [extracellular space]
   Genes: SLC26A6 or SLC26A6 or SLC26A6

138. Na+-K+-Cl- cotransport
   Sodium [cytosol] + Potassium [cytosol] + 2 Chloride [cytosol] -> Sodium [extracellular space] + Potassium [extracellular space] + 2 Chloride [extracellular space]
   Genes: SLC12A1 or SLC12A2

139. GLYt7 LPAREN 211 RPAREN r
   2 Sodium [extracellular space] + Glycine [extracellular space] + Chloride [extracellular space] -> 2 Sodium [cytosol] + Glycine [cytosol] + Chloride [cytosol]
   Genes: SLC6A9 or SLC6A9

140. Sulfate transport via chloride countertransport (2:1)
   Chloride [cytosol] + 2 Sulfate [extracellular space] -> Chloride [extracellular space] + 2 Sulfate [cytosol]
   Genes: SLC26A6 or SLC26A6 or SLC26A6

141. GLYt7 LPAREN 311 RPAREN r
   3 Sodium [extracellular space] + Glycine [extracellular space] + Chloride [extracellular space] -> 3 Sodium [cytosol] + Glycine [cytosol] + Chloride [cytosol]
   Genes: SLC6A5

142. D-alanine/glycine reversible exchange
   D-Alanine [extracellular space] + Glycine [cytosol] -> D-Alanine [cytosol] + Glycine [extracellular space]
   Genes: SLC7A10 and SLC3A2

143. L-alanine/glutamine reversible exchange
   L-Glutamine [extracellular space] + D-Alanine [cytosol] -> D-Alanine [extracellular space] + L-Glutamine [cytosol]
   Genes: SLC7A10 and SLC3A2

144. L-alanine/glutamine reversible exchange
   D-Alanine [extracellular space] + L-Glutamine [cytosol] -> L-Glutamine [extracellular space] + D-Alanine [cytosol]
   Genes: SLC7A10 and SLC3A2

145. D-alanine/glycine reversible exchange
   D-Alanine [cytosol] + Glycine [extracellular space] -> D-Alanine [extracellular space] + Glycine [cytosol]
   Genes: SLC7A10 and SLC3A2

146. D-alanine transport via proton symport
   H+ [extracellular space] + D-Alanine [extracellular space] -> H+ [cytosol] + D-Alanine [cytosol]
   Genes: SLC36A1

147. D-alanine transport via proton symport
   H+ [cytosol] + D-Alanine [cytosol] -> H+ [extracellular space] + D-Alanine [extracellular space]
   Genes: SLC36A1

148. L-alanine/glycine reversible exchange
   L-Alanine [extracellular space] + Glycine [cytosol] -> L-Alanine [cytosol] + Glycine [extracellular space]
   Genes: SLC7A10 and SLC3A2

149. L-alanine/glutamine reversible exchange
   L-Alanine [cytosol] + L-Glutamine [extracellular space] -> L-Alanine [extracellular space] + L-Glutamine [cytosol]
   Genes: SLC3A2 and SLC7A10

150. L-alanine/L-asparagine Na-dependent exchange (Ala-L in)
   Sodium [extracellular space] + L-Alanine [extracellular space] + L-Asparagine [cytosol] -> Sodium [cytosol] + L-Alanine [cytosol] + L-Asparagine [extracellular space]
   Genes: SLC1A5

151. L-alanine/glycine reversible exchange
   L-Alanine [cytosol] + Glycine [extracellular space] -> L-Alanine [extracellular space] + Glycine [cytosol]
   Genes: SLC7A10 and SLC3A2

152. L-alanine/L-cysteine Na-dependent exchange (Ala-L in)
   Sodium [extracellular space] + L-Alanine [extracellular space] + L-Cysteine [cytosol] -> Sodium [cytosol] + L-Alanine [cytosol] + L-Cysteine [extracellular space]
   Genes: SLC1A4 or SLC1A5

153. L alanine reversible transport via proton symport
   H+ [cytosol] + L-Alanine [cytosol] -> H+ [extracellular space] + L-Alanine [extracellular space]
   Genes: SLC36A1

154. L-alanine/L-glutamine Na-dependent exchange (Ala-L in)
   Sodium [extracellular space] + L-Alanine [extracellular space] + L-Glutamine [cytosol] -> Sodium [cytosol] + L-Alanine [cytosol] + L-Glutamine [extracellular space]
   Genes: SLC1A5

155. Alanine transport (Na, H coupled)
   H+ [extracellular space] + 2 Sodium [cytosol] + L-Alanine [cytosol] -> H+ [cytosol] + 2 Sodium [extracellular space] + L-Alanine [extracellular space]
   Genes: SLC38A3 or SLC38A5

156. L-alanine/glutamine reversible exchange
   L-Alanine [extracellular space] + L-Glutamine [cytosol] -> L-Alanine [cytosol] + L-Glutamine [extracellular space]
   Genes: SLC3A2 and SLC7A10

157. L-alanine/L-asparagine Na-dependent exchange (Asn-L in)
   Sodium [extracellular space] + L-Alanine [cytosol] + L-Asparagine [extracellular space] -> Sodium [cytosol] + L-Alanine [extracellular space] + L-Asparagine [cytosol]
   Genes: SLC1A5

158. L-alanine/L-serine Na-dependent exchange (Ala-L in)
   Sodium [extracellular space] + L-Alanine [extracellular space] + L-Serine [cytosol] -> Sodium [cytosol] + L-Alanine [cytosol] + L-Serine [extracellular space]
   Genes: SLC1A4 or SLC1A5

159. L-alanine/L-cysteine Na-dependent exchange (Cys-L in)
   Sodium [extracellular space] + L-Alanine [cytosol] + L-Cysteine [extracellular space] -> Sodium [cytosol] + L-Alanine [extracellular space] + L-Cysteine [cytosol]
   Genes: SLC1A4 or SLC1A5

160. L-alanine/L-threonine Na-dependent exchange (Ala-L in)
   Sodium [extracellular space] + L-Alanine [extracellular space] + L-Threonine [cytosol] -> Sodium [cytosol] + L-Alanine [cytosol] + L-Threonine [extracellular space]
   Genes: SLC1A4 or SLC1A5

161. L-alanine/L-glutamine Na-dependent exchange (Gln-L in)
   Sodium [extracellular space] + L-Alanine [cytosol] + L-Glutamine [extracellular space] -> Sodium [cytosol] + L-Alanine [extracellular space] + L-Glutamine [cytosol]
   Genes: SLC1A5

162. L alanine reversible transport via proton symport
   H+ [extracellular space] + L-Alanine [extracellular space] -> H+ [cytosol] + L-Alanine [cytosol]
   Genes: SLC36A1

163. L-alanine/L-serine Na-dependent exchange (Ser-L in)
   Sodium [extracellular space] + L-Alanine [cytosol] + L-Serine [extracellular space] -> Sodium [cytosol] + L-Alanine [extracellular space] + L-Serine [cytosol]
   Genes: SLC1A4 or SLC1A5

164. Alanine-Sodium symporter
   Sodium [extracellular space] + L-Alanine [extracellular space] -> Sodium [cytosol] + L-Alanine [cytosol]
   Genes: SLC7A2 or SLC38A1 or SLC6A14 or SLC38A2 or SLC7A3 or SLC38A4 or SLC7A1

165. L-alanine/L-threonine Na-dependent exchange (Thr-L in)
   Sodium [extracellular space] + L-Alanine [cytosol] + L-Threonine [extracellular space] -> Sodium [cytosol] + L-Alanine [extracellular space] + L-Threonine [cytosol]
   Genes: SLC1A4 or SLC1A5

166. Alanine transport (Na, H coupled)
   H+ [cytosol] + 2 Sodium [extracellular space] + L-Alanine [extracellular space] -> H+ [extracellular space] + 2 Sodium [cytosol] + L-Alanine [cytosol]
   Genes: SLC38A3 or SLC38A5

167. L-threonine/L-asparagine Na-dependent exchange (Asn-L in)
   Sodium [extracellular space] + L-Asparagine [extracellular space] + L-Threonine [cytosol] -> Sodium [cytosol] + L-Asparagine [cytosol] + L-Threonine [extracellular space]
   Genes: SLC1A5

168. Asparagine transport (Na, H coupled)
   H+ [extracellular space] + 2 Sodium [cytosol] + L-Asparagine [cytosol] -> H+ [cytosol] + 2 Sodium [extracellular space] + L-Asparagine [extracellular space]
   Genes: SLC38A3 or SLC38A5

169. L-cysteine/L-asparagine Na-dependent exchange (Asn-L in)
   Sodium [extracellular space] + L-Asparagine [extracellular space] + L-Cysteine [cytosol] -> Sodium [cytosol] + L-Asparagine [cytosol] + L-Cysteine [extracellular space]
   Genes: SLC1A5

170. L-cysteine/L-asparagine Na-dependent exchange (Cys-L in)
   Sodium [extracellular space] + L-Asparagine [cytosol] + L-Cysteine [extracellular space] -> Sodium [cytosol] + L-Asparagine [extracellular space] + L-Cysteine [cytosol]
   Genes: SLC1A5

171. L-glutamine/L-asparagine Na-dependent exchange (Asn-L in)
   Sodium [extracellular space] + L-Asparagine [extracellular space] + L-Glutamine [cytosol] -> Sodium [cytosol] + L-Asparagine [cytosol] + L-Glutamine [extracellular space]
   Genes: SLC1A5

172. L-glutamine/L-asparagine Na-dependent exchange (Gln-L in)
   Sodium [extracellular space] + L-Asparagine [cytosol] + L-Glutamine [extracellular space] -> Sodium [cytosol] + L-Asparagine [extracellular space] + L-Glutamine [cytosol]
   Genes: SLC1A5

173. L-serine/L-asparagine Na-dependent exchange (Asn-L in)
   Sodium [extracellular space] + L-Asparagine [extracellular space] + L-Serine [cytosol] -> Sodium [cytosol] + L-Asparagine [cytosol] + L-Serine [extracellular space]
   Genes: SLC1A5

174. L-serine/L-asparagine Na-dependent exchange (Ser-L in)
   Sodium [extracellular space] + L-Asparagine [cytosol] + L-Serine [extracellular space] -> Sodium [cytosol] + L-Asparagine [extracellular space] + L-Serine [cytosol]
   Genes: SLC1A5

175. L-asparagine transport in via sodium symport
   Sodium [extracellular space] + L-Asparagine [extracellular space] -> Sodium [cytosol] + L-Asparagine [cytosol]
   Genes: SLC38A1 or SLC6A14 or SLC38A2 or SLC38A4

176. L-threonine/L-asparagine Na-dependent exchange (Thr-L in)
   Sodium [extracellular space] + L-Asparagine [cytosol] + L-Threonine [extracellular space] -> Sodium [cytosol] + L-Asparagine [extracellular space] + L-Threonine [cytosol]
   Genes: SLC1A5

177. Asparagine transport (Na, H coupled)
   H+ [cytosol] + 2 Sodium [extracellular space] + L-Asparagine [extracellular space] -> H+ [extracellular space] + 2 Sodium [cytosol] + L-Asparagine [cytosol]
   Genes: SLC38A3 or SLC38A5

178. L-cysteine/L-threonine Na-dependent exchange (Cys-L in)
   Sodium [extracellular space] + L-Cysteine [extracellular space] + L-Threonine [cytosol] -> Sodium [cytosol] + L-Cysteine [cytosol] + L-Threonine [extracellular space]
   Genes: SLC1A4 or SLC1A5

179. L-cysteine/L-glutamine reversible exchanger
   L-Cysteine [cytosol] + L-Glutamine [extracellular space] -> L-Cysteine [extracellular space] + L-Glutamine [cytosol]
   Genes: SLC3A2 and SLC7A10

180. L-cysteine/L-glutamine Na-dependent exchange (Cys-L in)
   Sodium [extracellular space] + L-Cysteine [extracellular space] + L-Glutamine [cytosol] -> Sodium [cytosol] + L-Cysteine [cytosol] + L-Glutamine [extracellular space]
   Genes: SLC1A5

181. L-cysteine/glycine exchanger
   L-Cysteine [cytosol] + Glycine [extracellular space] -> L-Cysteine [extracellular space] + Glycine [cytosol]
   Genes: (SLC3A2 and SLC7A8) or (SLC3A2 and SLC7A8)

182. L-cysteine/L-glutamine reversible exchanger
   L-Cysteine [extracellular space] + L-Glutamine [cytosol] -> L-Cysteine [cytosol] + L-Glutamine [extracellular space]
   Genes: SLC3A2 and SLC7A10

183. L-cysteine/glycine exchanger
   L-Cysteine [cytosol] + Glycine [extracellular space] -> L-Cysteine [extracellular space] + Glycine [cytosol]
   Genes: SLC7A10 and SLC3A2

184. L-cysteine/glycine exchanger
   L-Cysteine [extracellular space] + Glycine [cytosol] -> L-Cysteine [cytosol] + Glycine [extracellular space]
   Genes: SLC7A10 and SLC3A2

185. L-cysteine transport via diffusion (extracellular to cytosol)
   L-Cysteine [cytosol] -> L-Cysteine [extracellular space]
   Genes: SLC43A2

186. L-serine/L-cysteine Na-dependent exchange (Cys-L in)
   Sodium [extracellular space] + L-Cysteine [extracellular space] + L-Serine [cytosol] -> Sodium [cytosol] + L-Cysteine [cytosol] + L-Serine [extracellular space]
   Genes: SLC1A4 or SLC1A5

187. L-cysteine/L-glutamine Na-dependent exchange (Gln-L in)
   Sodium [extracellular space] + L-Cysteine [cytosol] + L-Glutamine [extracellular space] -> Sodium [cytosol] + L-Cysteine [extracellular space] + L-Glutamine [cytosol]
   Genes: SLC1A5

188. L-cysteine reversible transport via sodium symport
   Sodium [extracellular space] + L-Cysteine [extracellular space] -> Sodium [cytosol] + L-Cysteine [cytosol]
   Genes: SLC6A14

189. L-serine/L-cysteine Na-dependent exchange (Ser-L in)
   Sodium [extracellular space] + L-Cysteine [cytosol] + L-Serine [extracellular space] -> Sodium [cytosol] + L-Cysteine [extracellular space] + L-Serine [cytosol]
   Genes: SLC1A4 or SLC1A5

190. L-cysteine transport via diffusion (extracellular to cytosol)
   L-Cysteine [extracellular space] -> L-Cysteine [cytosol]
   Genes: SLC43A2

191. L-cysteine/L-threonine Na-dependent exchange (Thr-L in)
   Sodium [extracellular space] + L-Cysteine [cytosol] + L-Threonine [extracellular space] -> Sodium [cytosol] + L-Cysteine [extracellular space] + L-Threonine [cytosol]
   Genes: SLC1A4 or SLC1A5

192. L-threonine/L-glutamine Na-dependent exchange (Gln-L in)
   Sodium [extracellular space] + L-Glutamine [extracellular space] + L-Threonine [cytosol] -> Sodium [cytosol] + L-Glutamine [cytosol] + L-Threonine [extracellular space]
   Genes: SLC1A5

193. Glutamine transport (Na, H coupled)
   H+ [extracellular space] + 2 Sodium [cytosol] + L-Glutamine [cytosol] -> H+ [cytosol] + 2 Sodium [extracellular space] + L-Glutamine [extracellular space]
   Genes: SLC38A3 or SLC38A5

194. L-serine/L-glutamine Na-dependent exchange (Gln-L in)
   Sodium [extracellular space] + L-Glutamine [extracellular space] + L-Serine [cytosol] -> Sodium [cytosol] + L-Glutamine [cytosol] + L-Serine [extracellular space]
   Genes: SLC1A5

195. D-Serine/Glutamine reversible exchange
   L-Glutamine [cytosol] + D-Serine [extracellular space] -> L-Glutamine [extracellular space] + D-Serine [cytosol]
   Genes: SLC7A10 and SLC3A2

196. L-glutamine reversible transport via sodium symport
   Sodium [extracellular space] + L-Glutamine [extracellular space] -> Sodium [cytosol] + L-Glutamine [cytosol]
   Genes: SLC38A1 or SLC6A14 or SLC38A2 or SLC38A4

197. L-serine/L-glutamine Na-dependent exchange (Ser-L in)
   Sodium [extracellular space] + L-Glutamine [cytosol] + L-Serine [extracellular space] -> Sodium [cytosol] + L-Glutamine [extracellular space] + L-Serine [cytosol]
   Genes: SLC1A5

198. Glutamine transport (Na, H coupled)
   H+ [cytosol] + 2 Sodium [extracellular space] + L-Glutamine [extracellular space] -> H+ [extracellular space] + 2 Sodium [cytosol] + L-Glutamine [cytosol]
   Genes: SLC38A3 or SLC38A5

199. L-Serine/Glutamine reversible exchange
   L-Glutamine [cytosol] + L-Serine [extracellular space] -> L-Glutamine [extracellular space] + L-Serine [cytosol]
   Genes: SLC7A10 and SLC3A2

Subsystem: Transport, Extracellular